Pathway: Metabolic pathways - Brachybacterium sp. GU-2 (part 1 of 5)
KEGG pathway brac01100
Organism: Brachybacterium sp. GU-2 (Prokaryotes > Bacteria > Actinomycetota > Brachybacterium)
Projected from a reference pathway through KEGG orthologs, so not all of it need apply to this organism.
Class: Pathway map

## Citrate cycle (TCA cycle, Krebs cycle) (module M00009, complete in this genome)
1. Acetyl-CoA + Oxaloacetate <=> Citrate. Citrate + CoA <=> Acetyl-CoA + H2O + Oxaloacetate (R00351, EC 2.3.3.1, 2.3.3.5). Catalysed by citrate synthase: RBL05_03080; 2-methylcitrate synthase: RBL05_03510.
2. Citrate <=> Isocitrate. Citrate <=> cis-Aconitate + H2O (R01325, EC 4.2.1.3). Catalysed by aconitate hydratase A / 2-methylisocitrate dehydratase: acnA (RBL05_05490). Then: Isocitrate <=> cis-Aconitate + H2O (R01900, EC 4.2.1.3). Catalysed by aconitate hydratase A / 2-methylisocitrate dehydratase: acnA. Alternatively: Citrate <=> Isocitrate (R01324, EC 4.2.1.3). Catalysed by aconitate hydratase A / 2-methylisocitrate dehydratase: acnA.
3. Isocitrate <=> 2-Oxoglutarate. Isocitrate + NADP+ <=> Oxalosuccinate + NADPH + H+ (R01899, EC 1.1.1.42). Catalysed by isocitrate dehydrogenase: RBL05_09770. Then: Oxalosuccinate <=> 2-Oxoglutarate + CO2 (R00268, EC 1.1.1.42). Catalysed by isocitrate dehydrogenase: RBL05_09770. Alternatively: Isocitrate + NADP+ <=> 2-Oxoglutarate + CO2 + NADPH + H+ (R00267, EC 1.1.1.42). Catalysed by isocitrate dehydrogenase: RBL05_09770.
4. 2-Oxoglutarate + Enzyme N6-(lipoyl)lysine => [Dihydrolipoyllysine-residue succinyltransferase] S-succinyldihydrolipoyllysine. 2-Oxoglutarate + Thiamin diphosphate <=> 3-Carboxy-1-hydroxypropyl-ThPP + CO2 (R00621, EC 1.2.4.2). Catalysed by multifunctional 2-oxoglutarate metabolism enzyme: RBL05_08400. Then: 3-Carboxy-1-hydroxypropyl-ThPP + Enzyme N6-(lipoyl)lysine <=> [Dihydrolipoyllysine-residue succinyltransferase] S-succinyldihydrolipoyllysine + Thiamin diphosphate (R03316, EC 1.2.4.2). Catalysed by multifunctional 2-oxoglutarate metabolism enzyme: RBL05_08400. Alternatively: 2-Oxoglutarate + Enzyme N6-(lipoyl)lysine <=> [Dihydrolipoyllysine-residue succinyltransferase] S-succinyldihydrolipoyllysine + CO2 (R01700, EC 1.2.4.2). Catalysed by multifunctional 2-oxoglutarate metabolism enzyme: RBL05_08400.
5. [Dihydrolipoyllysine-residue succinyltransferase] S-succinyldihydrolipoyllysine => Succinyl-CoA + Enzyme N6-(dihydrolipoyl)lysine. Succinyl-CoA + Enzyme N6-(dihydrolipoyl)lysine <=> CoA + [Dihydrolipoyllysine-residue succinyltransferase] S-succinyldihydrolipoyllysine (R02570, EC 2.3.1.61). Catalysed by multifunctional 2-oxoglutarate metabolism enzyme: RBL05_08400.
6. Enzyme N6-(dihydrolipoyl)lysine <=> Enzyme N6-(lipoyl)lysine. Enzyme N6-(dihydrolipoyl)lysine + NAD+ <=> Enzyme N6-(lipoyl)lysine + NADH + H+ (R07618, EC 1.8.1.4). Catalysed by dihydrolipoyl dehydrogenase: lpdA (RBL05_06710).
7. Succinyl-CoA <=> Succinate. ATP + Succinate + CoA <=> ADP + Orthophosphate + Succinyl-CoA (R00405, EC 6.2.1.5). Catalysed by succinyl-CoA synthetase alpha subunit: sucD (RBL05_02000); succinyl-CoA synthetase beta subunit: sucC (RBL05_01995).
8. Succinate <=> Fumarate. Quinone + Succinate <=> Hydroquinone + Fumarate (R02164, EC 1.3.5.1). Catalysed by succinate dehydrogenase flavoprotein subunit: sdhA (RBL05_09385); succinate dehydrogenase iron-sulfur subunit: RBL05_09390; succinate dehydrogenase cytochrome b subunit: sdhC (RBL05_09375); succinate dehydrogenase membrane anchor subunit: RBL05_09380.
9. Fumarate <=> (S)-Malate. (S)-Malate <=> Fumarate + H2O (R01082, EC 4.2.1.2). Catalysed by fumarate hydratase, class II: RBL05_10235.
10. (S)-Malate <=> Oxaloacetate. (S)-Malate + Quinone <=> Oxaloacetate + Hydroquinone (R00361, EC 1.1.5.4). Catalysed by malate dehydrogenase (quinone): RBL05_04075.

## Glycolysis (Embden-Meyerhof pathway), glucose => pyruvate (module M00001, complete in this genome)
1. alpha-D-Glucose <=> alpha-D-Glucose 6-phosphate. ATP + alpha-D-Glucose <=> ADP + alpha-D-Glucose 6-phosphate (R01786, EC 2.7.1.2). Catalysed by glucokinase: RBL05_05345. Alternatively: Polyphosphate + alpha-D-Glucose <=> Polyphosphate + alpha-D-Glucose 6-phosphate (R02189, EC 2.7.1.63). Catalysed by polyphosphate glucokinase: RBL05_06820.
2. alpha-D-Glucose 6-phosphate <=> D-Fructose 6-phosphate (R13199, EC 5.3.1.9). Catalysed by glucose-6-phosphate isomerase: pgi (RBL05_03025).
3. D-Fructose 6-phosphate <=> D-Fructose 1,6-bisphosphate. ATP + D-Fructose 6-phosphate <=> ADP + D-Fructose 1,6-bisphosphate (R00756, EC 2.7.1.11). Catalysed by ATP-dependent phosphofructokinase / diphosphate-dependent phosphofructokinase: RBL05_02995.
4. D-Fructose 1,6-bisphosphate <=> Glycerone phosphate + D-Glyceraldehyde 3-phosphate (R01068, EC 4.1.2.13). Catalysed by fructose-bisphosphate aldolase, class II: fbaA (RBL05_12035).
5. Glycerone phosphate <=> D-Glyceraldehyde 3-phosphate. D-Glyceraldehyde 3-phosphate <=> Glycerone phosphate (R01015, EC 5.3.1.1). Catalysed by triosephosphate isomerase (TIM): tpiA (RBL05_05865).
6. D-Glyceraldehyde 3-phosphate <=> 3-Phospho-D-glyceroyl phosphate. D-Glyceraldehyde 3-phosphate + Orthophosphate + NAD+ <=> 3-Phospho-D-glyceroyl phosphate + NADH + H+ (R01061, EC 1.2.1.12). Catalysed by glyceraldehyde 3-phosphate dehydrogenase (phosphorylating): gap (RBL05_05855).
7. 3-Phospho-D-glyceroyl phosphate <=> 3-Phospho-D-glycerate. ATP + 3-Phospho-D-glycerate <=> ADP + 3-Phospho-D-glyceroyl phosphate (R01512, EC 2.7.2.3). Catalysed by phosphoglycerate kinase: RBL05_05860.
8. 3-Phospho-D-glycerate <=> 2-Phospho-D-glycerate. 2-Phospho-D-glycerate <=> 3-Phospho-D-glycerate (R01518, EC 5.4.2.11). Catalysed by 2,3-bisphosphoglycerate-dependent phosphoglycerate mutase: RBL05_01885.
9. 2-Phospho-D-glycerate <=> Phosphoenolpyruvate. 2-Phospho-D-glycerate <=> Phosphoenolpyruvate + H2O (R00658, EC 4.2.1.11). Catalysed by enolase 1/2/3: eno (RBL05_04840).
10. Phosphoenolpyruvate <=> Pyruvate. ATP + Pyruvate <=> ADP + Phosphoenolpyruvate (R00200, EC 2.7.1.40). Catalysed by pyruvate kinase: pyk (RBL05_05715).

## Lysine biosynthesis, succinyl-DAP pathway, aspartate => lysine (module M00016, complete in this genome)
1. L-Aspartate <=> 4-Phospho-L-aspartate. ATP + L-Aspartate <=> ADP + 4-Phospho-L-aspartate (R00480, EC 2.7.2.4). Catalysed by aspartate kinase: RBL05_13040.
2. 4-Phospho-L-aspartate <=> L-Aspartate 4-semialdehyde. L-Aspartate 4-semialdehyde + Orthophosphate + NADP+ <=> 4-Phospho-L-aspartate + NADPH + H+ (R02291, EC 1.2.1.11). Catalysed by aspartate-semialdehyde dehydrogenase: RBL05_13035.
3. L-Aspartate 4-semialdehyde <=> (2S,4S)-4-Hydroxy-2,3,4,5-tetrahydrodipicolinate. L-Aspartate 4-semialdehyde + Pyruvate <=> (2S,4S)-4-Hydroxy-2,3,4,5-tetrahydrodipicolinate + H2O (R10147, EC 4.3.3.7). Catalysed by 4-hydroxy-tetrahydrodipicolinate synthase: dapA (RBL05_02725).
4. (2S,4S)-4-Hydroxy-2,3,4,5-tetrahydrodipicolinate <=> 2,3,4,5-Tetrahydrodipicolinate. 2,3,4,5-Tetrahydrodipicolinate + NAD+ + H2O <=> (2S,4S)-4-Hydroxy-2,3,4,5-tetrahydrodipicolinate + NADH + H+ (R04198, EC 1.17.1.8). Catalysed by 4-hydroxy-tetrahydrodipicolinate reductase: dapB (RBL05_02695). Alternatively: 2,3,4,5-Tetrahydrodipicolinate + NADP+ + H2O <=> (2S,4S)-4-Hydroxy-2,3,4,5-tetrahydrodipicolinate + NADPH + H+ (R04199, EC 1.17.1.8). Catalysed by 4-hydroxy-tetrahydrodipicolinate reductase: dapB.
5. 2,3,4,5-Tetrahydrodipicolinate <=> N-Succinyl-2-L-amino-6-oxoheptanedioate. Succinyl-CoA + 2,3,4,5-Tetrahydrodipicolinate + H2O <=> CoA + N-Succinyl-2-L-amino-6-oxoheptanedioate (R04365, EC 2.3.1.117). Catalysed by 2,3,4,5-tetrahydropyridine-2,6-dicarboxylate N-succinyltransferase: dapD (RBL05_03105).
6. N-Succinyl-2-L-amino-6-oxoheptanedioate <=> N-Succinyl-LL-2,6-diaminoheptanedioate. N-Succinyl-LL-2,6-diaminoheptanedioate + 2-Oxoglutarate <=> N-Succinyl-2-L-amino-6-oxoheptanedioate + L-Glutamate (R04475, EC 2.6.1.17). Catalysed by acetylornithine/N-succinyldiaminopimelate aminotransferase: RBL05_09595; N-succinyldiaminopimelate aminotransferase: RBL05_13790.
7. N-Succinyl-LL-2,6-diaminoheptanedioate <=> LL-2,6-Diaminoheptanedioate. N-Succinyl-LL-2,6-diaminoheptanedioate + H2O <=> Succinate + LL-2,6-Diaminoheptanedioate (R02734, EC 3.5.1.18). Catalysed by succinyl-diaminopimelate desuccinylase: dapE (RBL05_03130).
8. LL-2,6-Diaminoheptanedioate <=> meso-2,6-Diaminoheptanedioate (R02735, EC 5.1.1.7). Catalysed by diaminopimelate epimerase: dapF (RBL05_02795).
9. meso-2,6-Diaminoheptanedioate <=> L-Lysine. meso-2,6-Diaminoheptanedioate <=> L-Lysine + CO2 (R00451, EC 4.1.1.20). Catalysed by diaminopimelate decarboxylase: lysA (RBL05_08365).

## Deoxyribonucleotide biosynthesis, ADP/GDP/CDP/UDP => dATP/dGTP/dCTP/dUTP (module M00053, complete in this genome)
1. ADP <=> dADP. dADP + Thioredoxin disulfide + H2O <=> Thioredoxin + ADP (R02017, EC 1.17.4.1). Catalysed by ribonucleoside-diphosphate reductase alpha chain: nrdE (RBL05_11665); ribonucleoside-diphosphate reductase beta chain: nrdF (RBL05_11600).
2. dADP <=> dATP. ATP + dADP <=> ADP + dATP (R01137, EC 2.7.4.6). Catalysed by nucleoside-diphosphate kinase: ndk (RBL05_02395).
3. New starting compound: GDP <=> dGDP. dGDP + Thioredoxin disulfide + H2O <=> GDP + Thioredoxin (R02019, EC 1.17.4.1). Catalysed by ribonucleoside-diphosphate reductase alpha chain: nrdE; ribonucleoside-diphosphate reductase beta chain: nrdF.
4. dGDP <=> dGTP. ATP + dGDP <=> ADP + dGTP (R01857, EC 2.7.4.6). Catalysed by nucleoside-diphosphate kinase: ndk.
5. New starting compound: CDP <=> dCDP. dCDP + Thioredoxin disulfide + H2O <=> Thioredoxin + CDP (R02024, EC 1.17.4.1). Catalysed by ribonucleoside-diphosphate reductase alpha chain: nrdE; ribonucleoside-diphosphate reductase beta chain: nrdF.
6. dCDP <=> dCTP. ATP + dCDP <=> ADP + dCTP (R02326, EC 2.7.4.6). Catalysed by nucleoside-diphosphate kinase: ndk.
7. New starting compound: UDP <=> dUDP. dUDP + Thioredoxin disulfide + H2O <=> Thioredoxin + UDP (R02018, EC 1.17.4.1). Catalysed by ribonucleoside-diphosphate reductase alpha chain: nrdE; ribonucleoside-diphosphate reductase beta chain: nrdF.
8. dUDP <=> dUTP. ATP + dUDP <=> ADP + dUTP (R02331, EC 2.7.4.6). Catalysed by nucleoside-diphosphate kinase: ndk.

## UDP-MurNAc biosynthesis, Fru-6P => UDP-MurNAc (module M00995, complete in this genome)
1. D-Fructose 6-phosphate <=> D-Glucosamine 6-phosphate. L-Glutamine + D-Fructose 6-phosphate <=> L-Glutamate + D-Glucosamine 6-phosphate (R00768, EC 2.6.1.16). Catalysed by glutamine---fructose-6-phosphate transaminase (isomerizing): glmS (RBL05_10325).
2. D-Glucosamine 6-phosphate <=> alpha-D-Glucosamine 1-phosphate. alpha-D-Glucosamine 1-phosphate <=> D-Glucosamine 6-phosphate (R02060, EC 5.4.2.10). Catalysed by phosphoglucosamine mutase: glmM (RBL05_10335).
3. alpha-D-Glucosamine 1-phosphate <=> N-Acetyl-alpha-D-glucosamine 1-phosphate. Acetyl-CoA + alpha-D-Glucosamine 1-phosphate <=> CoA + N-Acetyl-alpha-D-glucosamine 1-phosphate (R05332, EC 2.3.1.157). Catalysed by bifunctional UDP-N-acetylglucosamine pyrophosphorylase / glucosamine-1-phosphate N-acetyltransferase: glmU (RBL05_17015).
4. N-Acetyl-alpha-D-glucosamine 1-phosphate <=> UDP-N-acetyl-alpha-D-glucosamine. UTP + N-Acetyl-alpha-D-glucosamine 1-phosphate <=> Diphosphate + UDP-N-acetyl-alpha-D-glucosamine (R00416, EC 2.7.7.23). Catalysed by bifunctional UDP-N-acetylglucosamine pyrophosphorylase / glucosamine-1-phosphate N-acetyltransferase: glmU.
5. UDP-N-acetyl-alpha-D-glucosamine <=> UDP-N-acetyl-3-(1-carboxyvinyl)-D-glucosamine. Phosphoenolpyruvate + UDP-N-acetyl-alpha-D-glucosamine <=> UDP-N-acetyl-3-(1-carboxyvinyl)-D-glucosamine + Orthophosphate (R00660, EC 2.5.1.7). Catalysed by UDP-N-acetylglucosamine 1-carboxyvinyltransferase: RBL05_07450, murA (RBL05_07845).
6. UDP-N-acetyl-3-(1-carboxyvinyl)-D-glucosamine <=> UDP-N-acetylmuramate. UDP-N-acetylmuramate + NAD+ <=> UDP-N-acetyl-3-(1-carboxyvinyl)-D-glucosamine + NADH + H+ (R03191, EC 1.3.1.98). Catalysed by UDP-N-acetylmuramate dehydrogenase: RBL05_09415. Alternatively: UDP-N-acetylmuramate + NADP+ <=> UDP-N-acetyl-3-(1-carboxyvinyl)-D-glucosamine + NADPH + H+ (R03192, EC 1.3.1.98). Catalysed by UDP-N-acetylmuramate dehydrogenase: RBL05_09415.

## Methylcitrate cycle (module M00982, complete in this genome)
1. Oxaloacetate + Propanoyl-CoA <=> 2-Methylcitrate. 2-Methylcitrate + CoA <=> Propanoyl-CoA + Oxaloacetate + H2O (R00931, EC 2.3.3.5). Catalysed by 2-methylcitrate synthase: RBL05_03510.
2. 2-Methylcitrate <=> 2-Methyl-trans-aconitate. Reaction R11263. No gene is listed for this step.
3. 2-Methyl-trans-aconitate <=> (Z)-But-2-ene-1,2,3-tricarboxylate. Reaction R11264. No gene is listed for this step.
Alternative to steps 2-3: 2-Methylcitrate <=> (Z)-But-2-ene-1,2,3-tricarboxylate. 2-Methylcitrate <=> (Z)-But-2-ene-1,2,3-tricarboxylate + H2O (R04424, EC 4.2.1.79). Catalysed by 2-methylcitrate dehydratase: RBL05_03520.
4. (Z)-But-2-ene-1,2,3-tricarboxylate <=> (2S,3R)-3-Hydroxybutane-1,2,3-tricarboxylate. (2S,3R)-3-Hydroxybutane-1,2,3-tricarboxylate <=> (Z)-But-2-ene-1,2,3-tricarboxylate + H2O (R04425, EC 4.2.1.99). Catalysed by aconitate hydratase A / 2-methylisocitrate dehydratase: acnA.
5. (2S,3R)-3-Hydroxybutane-1,2,3-tricarboxylate <=> Succinate. (2S,3R)-3-Hydroxybutane-1,2,3-tricarboxylate <=> Pyruvate + Succinate (R00409, EC 4.1.3.30). Catalysed by isocitrate/methylisocitrate lyase: aceA (RBL05_14900); methylisocitrate lyase: prpB (RBL05_03515).
6. Succinate <=> Fumarate. Reaction R02164 (sdhA, RBL05_09390, sdhC, RBL05_09380), as in step 8 of module M00009.
7. Fumarate <=> (S)-Malate. Reaction R01082 (RBL05_10235), as in step 9 of module M00009.
8. (S)-Malate <=> Oxaloacetate. Reaction R00361 (RBL05_04075), as in step 10 of module M00009.

## Threonine biosynthesis, aspartate => homoserine => threonine (module M00018, complete in this genome)
1. L-Aspartate <=> 4-Phospho-L-aspartate. Reaction R00480 (RBL05_13040), as in step 1 of module M00016.
2. 4-Phospho-L-aspartate <=> L-Aspartate 4-semialdehyde. Reaction R02291 (RBL05_13035), as in step 2 of module M00016.
3. L-Aspartate 4-semialdehyde <=> L-Homoserine. L-Homoserine + NAD+ <=> L-Aspartate 4-semialdehyde + NADH + H+ (R01773, EC 1.1.1.3). Catalysed by homoserine dehydrogenase: RBL05_08360. Alternatively: L-Homoserine + NADP+ <=> L-Aspartate 4-semialdehyde + NADPH + H+ (R01775, EC 1.1.1.3). Catalysed by homoserine dehydrogenase: RBL05_08360.
4. L-Homoserine <=> O-Phospho-L-homoserine. ATP + L-Homoserine <=> ADP + O-Phospho-L-homoserine (R01771, EC 2.7.1.39). Catalysed by homoserine kinase: thrB (RBL05_08350).
5. O-Phospho-L-homoserine <=> L-Threonine. O-Phospho-L-homoserine + H2O <=> L-Threonine + Orthophosphate (R01466, EC 4.2.3.1). Catalysed by threonine synthase: thrC (RBL05_08355).

## Adenine ribonucleotide degradation, AMP => Urate (module M00958, complete in this genome)
1. AMP <=> IMP. Reaction R00181. No gene is listed for this step.
2. IMP <=> Inosine. IMP + H2O <=> Inosine + Orthophosphate (R01126, EC 3.1.3.5). Catalysed by 5'-nucleotidase: RBL05_05755.
3. From the substrate of step 1: AMP <=> Adenosine. AMP + H2O <=> Adenosine + Orthophosphate (R00183, EC 3.1.3.5). Catalysed by 5'-nucleotidase: RBL05_05755.
4. Adenosine <=> Inosine. Adenosine + H2O <=> Inosine + Ammonia (R01560, EC 3.5.4.4). Catalysed by adenosine deaminase: RBL05_10730.
5. Inosine <=> Hypoxanthine. Inosine + Orthophosphate <=> Hypoxanthine + alpha-D-Ribose 1-phosphate (R01863, EC 2.4.2.1). Catalysed by purine-nucleoside phosphorylase: RBL05_09310.
6. Hypoxanthine <=> Xanthine. Hypoxanthine + NAD+ + H2O <=> Xanthine + NADH + H+ (R01768, EC 1.17.1.4). Catalysed by xanthine dehydrogenase YagR molybdenum-binding subunit: RBL05_16230; xanthine dehydrogenase YagS FAD-binding subunit: RBL05_16225; xanthine dehydrogenase YagT iron-sulfur-binding subunit: RBL05_16220.
7. Xanthine <=> Urate. Xanthine + NAD+ + H2O <=> Urate + NADH + H+ (R02103, EC 1.17.1.4). Catalysed by xanthine dehydrogenase YagR molybdenum-binding subunit: RBL05_16230; xanthine dehydrogenase YagS FAD-binding subunit: RBL05_16225; xanthine dehydrogenase YagT iron-sulfur-binding subunit: RBL05_16220.

## Ornithine biosynthesis, glutamate => ornithine (module M00028, complete in this genome)
1. L-Glutamate <=> N-Acetyl-L-glutamate. Acetyl-CoA + L-Glutamate <=> CoA + N-Acetyl-L-glutamate (R00259, EC 2.3.1.1). Catalysed by amino-acid N-acetyltransferase: RBL05_04095; glutamate N-acetyltransferase / amino-acid N-acetyltransferase: argJ (RBL05_09605).
2. N-Acetyl-L-glutamate <=> N-Acetyl-L-glutamate 5-phosphate. ATP + N-Acetyl-L-glutamate <=> ADP + N-Acetyl-L-glutamate 5-phosphate (R02649, EC 2.7.2.8). Catalysed by acetylglutamate kinase: argB (RBL05_09600).
3. N-Acetyl-L-glutamate 5-phosphate <=> N-Acetyl-L-glutamate 5-semialdehyde. N-Acetyl-L-glutamate 5-semialdehyde + Orthophosphate + NADP+ <=> N-Acetyl-L-glutamate 5-phosphate + NADPH + H+ (R03443, EC 1.2.1.38). Catalysed by N-acetyl-gamma-glutamyl-phosphate reductase: argC (RBL05_09610).
4. N-Acetyl-L-glutamate 5-semialdehyde <=> N-Acetylornithine. N-Acetylornithine + 2-Oxoglutarate <=> N-Acetyl-L-glutamate 5-semialdehyde + L-Glutamate (R02283, EC 2.6.1.11). Catalysed by acetylornithine/N-succinyldiaminopimelate aminotransferase: RBL05_09595.
5. N-Acetylornithine <=> L-Ornithine. N-Acetylornithine + L-Glutamate <=> L-Ornithine + N-Acetyl-L-glutamate (R02282, EC 2.3.1.35). Catalysed by glutamate N-acetyltransferase / amino-acid N-acetyltransferase: argJ.

## Guanine ribonucleotide biosynthesis, IMP => GDP,GTP (module M00050, complete in this genome)
1. IMP <=> Xanthosine 5'-phosphate. IMP + NAD+ + H2O <=> Xanthosine 5'-phosphate + NADH + H+ (R01130, EC 1.1.1.205). Catalysed by IMP dehydrogenase: guaB (RBL05_01795), RBL05_01810.
2. Xanthosine 5'-phosphate <=> GMP. ATP + Xanthosine 5'-phosphate + Ammonia <=> AMP + Diphosphate + GMP (R01230, EC 6.3.5.2). Catalysed by GMP synthase (glutamine-hydrolysing): guaA (RBL05_01845). Alternatively: ATP + Xanthosine 5'-phosphate + L-Glutamine + H2O <=> AMP + Diphosphate + GMP + L-Glutamate (R01231, EC 6.3.5.2). Catalysed by GMP synthase (glutamine-hydrolysing): guaA.
3. GMP <=> GDP. ATP + GMP <=> ADP + GDP (R00332, EC 2.7.4.8). Catalysed by guanylate kinase: gmk (RBL05_05640).
4. GDP <=> GTP. ATP + GDP <=> ADP + GTP (R00330, EC 2.7.4.6). Catalysed by nucleoside-diphosphate kinase: ndk.

## Pyrimidine ribonucleotide biosynthesis, UMP => UDP/UTP,CDP/CTP (module M00052, complete in this genome)
1. UMP <=> UDP. ATP + UMP <=> ADP + UDP (R00158, EC 2.7.4.22). Catalysed by uridylate kinase: pyrH (RBL05_02560).
2. UDP <=> UTP. ATP + UDP <=> ADP + UTP (R00156, EC 2.7.4.6). Catalysed by nucleoside-diphosphate kinase: ndk.
3. UTP <=> CTP. ATP + UTP + Ammonia <=> ADP + Orthophosphate + CTP (R00571, EC 6.3.4.2). Catalysed by CTP synthase: RBL05_04965. Alternatively: ATP + UTP + L-Glutamine + H2O <=> ADP + Orthophosphate + CTP + L-Glutamate (R00573, EC 6.3.4.2). Catalysed by CTP synthase: RBL05_04965.
4. CTP <=> CDP. ATP + CDP <=> ADP + CTP (R00570, EC 2.7.4.6). Catalysed by nucleoside-diphosphate kinase: ndk.

## Pentose phosphate pathway, non-oxidative phase, fructose-6P => ribose-5P (module M00007, complete in this genome)
1. D-Fructose 6-phosphate + D-Glyceraldehyde 3-phosphate <=> D-Erythrose 4-phosphate + D-Xylulose 5-phosphate (R01067, EC 2.2.1.1). Catalysed by transketolase: tkt (RBL05_05890), RBL05_07405.
2. D-Erythrose 4-phosphate + D-Fructose 6-phosphate <=> Sedoheptulose 7-phosphate + D-Glyceraldehyde 3-phosphate. Sedoheptulose 7-phosphate + D-Glyceraldehyde 3-phosphate <=> D-Erythrose 4-phosphate + D-Fructose 6-phosphate (R08575, EC 2.2.1.2). Catalysed by transaldolase: tal (RBL05_05885).
3. Sedoheptulose 7-phosphate + D-Glyceraldehyde 3-phosphate <=> D-Ribose 5-phosphate + D-Xylulose 5-phosphate (R01641, EC 2.2.1.1). Catalysed by transketolase: tkt, RBL05_07405.
4. D-Xylulose 5-phosphate <=> D-Ribulose 5-phosphate. D-Ribulose 5-phosphate <=> D-Xylulose 5-phosphate (R01529, EC 5.1.3.1). Catalysed by ribulose-phosphate 3-epimerase: rpe (RBL05_06530).
5. D-Ribulose 5-phosphate <=> D-Ribose 5-phosphate. D-Ribose 5-phosphate <=> D-Ribulose 5-phosphate (R01056, EC 5.3.1.6). Catalysed by ribose 5-phosphate isomerase B: RBL05_03380, RBL05_13585, RBL05_15040.

## Adenine ribonucleotide biosynthesis, IMP => ADP,ATP (module M00049, complete in this genome)
1. IMP <=> N6-(1,2-Dicarboxyethyl)-AMP. GTP + IMP + L-Aspartate <=> GDP + Orthophosphate + N6-(1,2-Dicarboxyethyl)-AMP (R01135, EC 6.3.4.4). Catalysed by adenylosuccinate synthase: RBL05_01910.
2. N6-(1,2-Dicarboxyethyl)-AMP <=> AMP. N6-(1,2-Dicarboxyethyl)-AMP <=> Fumarate + AMP (R01083, EC 4.3.2.2). Catalysed by adenylosuccinate lyase: purB (RBL05_11940).
3. AMP <=> ADP. ATP + AMP <=> 2 ADP (R00127, EC 2.7.4.3). Catalysed by adenylate kinase: RBL05_10515.
4. ADP <=> ATP. ATP + NDP <=> ADP + Nucleoside triphosphate (R00331, EC 2.7.4.6). Catalysed by nucleoside-diphosphate kinase: ndk.

## C1-unit interconversion, prokaryotes (module M00140, complete in this genome)
1. Tetrahydrofolate <=> 5,10-Methylenetetrahydrofolate. 5,10-Methylenetetrahydrofolate + Glycine + H2O <=> Tetrahydrofolate + L-Serine (R00945, EC 2.1.2.1). Catalysed by glycine hydroxymethyltransferase: glyA (RBL05_09410).
2. 5,10-Methylenetetrahydrofolate <=> 5,10-Methenyltetrahydrofolate. 5,10-Methylenetetrahydrofolate + NADP+ <=> 5,10-Methenyltetrahydrofolate + NADPH (R01220, EC 1.5.1.5). Catalysed by methylenetetrahydrofolate dehydrogenase (NADP+) / methenyltetrahydrofolate cyclohydrolase: RBL05_09405.
3. 5,10-Methenyltetrahydrofolate <=> 10-Formyltetrahydrofolate. 5,10-Methenyltetrahydrofolate + H2O <=> 10-Formyltetrahydrofolate + H+ (R01655, EC 3.5.4.9). Catalysed by methylenetetrahydrofolate dehydrogenase (NADP+) / methenyltetrahydrofolate cyclohydrolase: RBL05_09405.
4. 10-Formyltetrahydrofolate <=> Tetrahydrofolate. Tetrahydrofolate + Formate + ATP <=> ADP + Orthophosphate + 10-Formyltetrahydrofolate (R00943, EC 6.3.4.3). Catalysed by formate--tetrahydrofolate ligase: RBL05_11770.

## Formaldehyde assimilation, ribulose monophosphate pathway (module M00345, complete in this genome)
1. D-Ribulose 5-phosphate + Formaldehyde <=> D-arabino-Hex-3-ulose 6-phosphate (R05338, EC 4.1.2.43). Catalysed by 3-hexulose-6-phosphate synthase: hxlA (RBL05_03615).
2. D-arabino-Hex-3-ulose 6-phosphate <=> D-Fructose 6-phosphate (R05339, EC 5.3.1.27). Catalysed by 6-phospho-3-hexuloisomerase: hxlB (RBL05_03620).
3. D-Fructose 6-phosphate <=> D-Fructose 1,6-bisphosphate. Reaction R00756 (RBL05_02995), as in step 3 of module M00001.
4. D-Fructose 1,6-bisphosphate <=> D-Glyceraldehyde 3-phosphate. Reaction R01068 (fbaA), as in step 4 of module M00001.

## Histidine degradation, histidine => N-formiminoglutamate => glutamate (module M00045, complete in this genome)
1. L-Histidine <=> Urocanate. L-Histidine <=> Urocanate + Ammonia (R01168, EC 4.3.1.3). Catalysed by histidine ammonia-lyase: hutH (RBL05_14200).
2. Urocanate <=> 4-Imidazolone-5-propanoate. 4-Imidazolone-5-propanoate <=> Urocanate + H2O (R02914, EC 4.2.1.49). Catalysed by urocanate hydratase: hutU (RBL05_14215).
3. 4-Imidazolone-5-propanoate <=> N-Formimino-L-glutamate. 4-Imidazolone-5-propanoate + H2O <=> N-Formimino-L-glutamate (R02288, EC 3.5.2.7). Catalysed by imidazolonepropionase: RBL05_14210.
4. N-Formimino-L-glutamate <=> N-Formyl-L-glutamate. Reaction R02286. No gene is listed for this step.
5. N-Formyl-L-glutamate <=> L-Glutamate. Reaction R00525. No gene is listed for this step.
Alternative to steps 4-5: N-Formimino-L-glutamate <=> L-Glutamate. N-Formimino-L-glutamate + H2O <=> L-Glutamate + Formamide (R02285, EC 3.5.3.8). Catalysed by formiminoglutamase: hutG (RBL05_14230).

## UDP-Glc biosynthesis, Glc => UDP-Glc (module M00549, complete in this genome)
1. alpha-D-Glucose <=> alpha-D-Glucose 6-phosphate. Reaction R01786 (RBL05_05345), as in step 1 of module M00001. Alternatively: Reaction R02189 (RBL05_06820), as in step 1 of module M00001.
2. alpha-D-Glucose 6-phosphate <=> D-Glucose 1-phosphate. D-Glucose 1-phosphate <=> alpha-D-Glucose 6-phosphate (R00959, EC 5.4.2.2). Catalysed by phosphoglucomutase: pgm (RBL05_01170).
3. D-Glucose 1-phosphate <=> UDP-glucose. UTP + D-Glucose 1-phosphate <=> Diphosphate + UDP-glucose (R00289, EC 2.7.7.9). Catalysed by UTP--glucose-1-phosphate uridylyltransferase: RBL05_07385.

## Betaine biosynthesis, choline => betaine (module M00555, complete in this genome)
1. Choline <=> Betaine aldehyde. Choline + Oxygen <=> Betaine aldehyde + Hydrogen peroxide (R01022, EC 1.1.3.17). Catalysed by choline oxidase: RBL05_10070.
2. Betaine aldehyde <=> Betaine. Betaine aldehyde + NAD+ + H2O <=> Betaine + NADH + 2 H+ (R02565, EC 1.2.1.8). Catalysed by betaine-aldehyde dehydrogenase: RBL05_10065. Alternatively: Betaine aldehyde + NADP+ + H2O <=> Betaine + NADPH + 2 H+ (R02566, EC 1.2.1.8). Catalysed by betaine-aldehyde dehydrogenase: RBL05_10065. Alternatively: Betaine aldehyde + Oxygen + H2O <=> Betaine + Hydrogen peroxide (R08211, EC 1.1.3.17). Catalysed by choline oxidase: RBL05_10070.

## Glycine cleavage system (module M00621, complete in this genome)
1. Glycine + Lipoylprotein <=> [Protein]-S8-aminomethyldihydrolipoyllysine + CO2 (R03425, EC 1.4.4.2). Catalysed by glycine cleavage system P protein (glycine dehydrogenase): gcvP (RBL05_03775).
2. [Protein]-S8-aminomethyldihydrolipoyllysine + Tetrahydrofolate <=> Dihydrolipoylprotein + 5,10-Methylenetetrahydrofolate + Ammonia (R04125, EC 2.1.2.10). Catalysed by glycine cleavage system T protein (aminomethyltransferase): gcvT (RBL05_03765).
3. Dihydrolipoylprotein <=> Lipoylprotein. Dihydrolipoylprotein + NAD+ <=> Lipoylprotein + NADH + H+ (R03815, EC 1.8.1.4). Catalysed by dihydrolipoyl dehydrogenase: lpdA.
4. From the substrate of step 2: Glycine + Tetrahydrofolate <=> Ammonia + 5,10-Methylenetetrahydrofolate. Glycine + Tetrahydrofolate + NAD+ <=> 5,10-Methylenetetrahydrofolate + Ammonia + CO2 + NADH + H+ (R01221, EC 1.4.1.27). Catalysed by glycine cleavage system P protein (glycine dehydrogenase): gcvP; dihydrolipoyl dehydrogenase: lpdA; glycine cleavage system T protein (aminomethyltransferase): gcvT; glycine cleavage system H protein: gcvH (RBL05_03770).

## Leucine biosynthesis, 2-oxoisovalerate => 2-oxoisocaproate (module M00432, complete in this genome)
1. 3-Methyl-2-oxobutanoic acid + Acetyl-CoA <=> alpha-Isopropylmalate. alpha-Isopropylmalate + CoA <=> Acetyl-CoA + 3-Methyl-2-oxobutanoic acid + H2O (R01213, EC 2.3.3.13). Catalysed by 2-isopropylmalate synthase: leuA (RBL05_07195), cimA (RBL05_07970).
2. alpha-Isopropylmalate => (2R,3S)-3-Isopropylmalate. alpha-Isopropylmalate <=> 2-Isopropylmaleate + H2O (R03968, EC 4.2.1.33). Catalysed by 3-isopropylmalate/(R)-2-methylmalate dehydratase large subunit: leuC (RBL05_07855); 3-isopropylmalate/(R)-2-methylmalate dehydratase small subunit: leuD (RBL05_07850). Then: (2R,3S)-3-Isopropylmalate <=> 2-Isopropylmaleate + H2O (R04001, EC 4.2.1.33). Catalysed by 3-isopropylmalate/(R)-2-methylmalate dehydratase large subunit: leuC; 3-isopropylmalate/(R)-2-methylmalate dehydratase small subunit: leuD.
3. (2R,3S)-3-Isopropylmalate <=> 4-Methyl-2-oxopentanoate. (2R,3S)-3-Isopropylmalate + NAD+ <=> (2S)-2-Isopropyl-3-oxosuccinate + NADH + H+ (R04426, EC 1.1.1.85). Catalysed by 3-isopropylmalate dehydrogenase: RBL05_07980. Then: 4-Methyl-2-oxopentanoate + CO2 <=> (2S)-2-Isopropyl-3-oxosuccinate (R01652). Non-enzymatic.

## dTDP-L-Rha biosynthesis, Glc-1P => dTDP-L-Rha (module M00793, complete in this genome)
1. D-Glucose 1-phosphate <=> dTDP-glucose. dTTP + D-Glucose 1-phosphate <=> Diphosphate + dTDP-glucose (R02328, EC 2.7.7.24). Catalysed by glucose-1-phosphate thymidylyltransferase: rfbA (RBL05_12920), RBL05_13000, rfbA (RBL05_16120).
2. dTDP-glucose <=> dTDP-4-oxo-6-deoxy-D-glucose. dTDP-glucose <=> dTDP-4-oxo-6-deoxy-D-glucose + H2O (R06513, EC 4.2.1.46). Catalysed by dTDP-glucose 4,6-dehydratase: rfbB (RBL05_12915), rfbB (RBL05_16125).
3. dTDP-4-oxo-6-deoxy-D-glucose <=> dTDP-4-dehydro-beta-L-rhamnose (R06514, EC 5.1.3.13). Catalysed by dTDP-4-dehydrorhamnose 3,5-epimerase/reductase: RBL05_12910.
4. dTDP-4-dehydro-beta-L-rhamnose <=> dTDP-L-rhamnose. dTDP-L-rhamnose + NADP+ <=> dTDP-4-dehydro-beta-L-rhamnose + NADPH + H+ (R02777, EC 1.1.1.133). Catalysed by dTDP-4-dehydrorhamnose 3,5-epimerase/reductase: RBL05_12910.

## Lipoic acid biosynthesis, plants and bacteria, octanoyl-ACP => dihydrolipoyl-E2/H (module M00881, complete in this genome)
1. Octanoyl-[acp] <=> [Lipoyl-carrier protein E2]-N6-octanoyl-L-lysine. Octanoyl-[acp] + Lipoyl-carrier protein E2 <=> [Lipoyl-carrier protein E2]-N6-octanoyl-L-lysine + Acyl-carrier protein (R12427, EC 2.3.1.181). Catalysed by lipoyl(octanoyl) transferase: lipB (RBL05_06725).
2. [Lipoyl-carrier protein E2]-N6-octanoyl-L-lysine <=> Enzyme N6-(dihydrolipoyl)lysine. [Lipoyl-carrier protein E2]-N6-octanoyl-L-lysine + [Fe-S] cluster scaffold protein carrying a [4Fe-4S]2+ cluster + 2 S-Adenosyl-L-methionine + 2 Reduced [2Fe-2S] ferredoxin + 8 H+ <=> Enzyme N6-(dihydrolipoyl)lysine + [Fe-S] cluster scaffold protein + 2 Hydrogen sulfide + 4 Fe2+ + 2 L-Methionine + 2 5'-Deoxyadenosine + 2 Oxidized [2Fe-2S] ferredoxin (R12423, EC 2.8.1.8). Catalysed by lipoyl synthase: lipA (RBL05_06730).
3. From the substrate of step 1: Octanoyl-[acp] <=> [Glycine cleavage system H]-N6-octanoyl-L-lysine. Octanoyl-[acp] + Glycine cleavage system H <=> [Glycine cleavage system H]-N6-octanoyl-L-lysine + Acyl-carrier protein (R12428, EC 2.3.1.181). Catalysed by lipoyl(octanoyl) transferase: lipB.
4. [Glycine cleavage system H]-N6-octanoyl-L-lysine <=> Dihydrolipoylprotein. [Glycine cleavage system H]-N6-octanoyl-L-lysine + [Fe-S] cluster scaffold protein carrying a [4Fe-4S]2+ cluster + 2 S-Adenosyl-L-methionine + 2 Reduced [2Fe-2S] ferredoxin + 8 H+ <=> Dihydrolipoylprotein + [Fe-S] cluster scaffold protein + 2 Hydrogen sulfide + 4 Fe2+ + 2 L-Methionine + 2 5'-Deoxyadenosine + 2 Oxidized [2Fe-2S] ferredoxin (R12424, EC 2.8.1.8). Catalysed by lipoyl synthase: lipA.

## Guanine ribonucleotide degradation, GMP => Urate (module M00959, complete in this genome)
1. GMP <=> Guanosine. GMP + H2O <=> Guanosine + Orthophosphate (R01227, EC 3.1.3.5). Catalysed by 5'-nucleotidase: RBL05_05755.
2. Guanosine <=> Guanine. Guanosine + Orthophosphate <=> Guanine + alpha-D-Ribose 1-phosphate (R02147, EC 2.4.2.1). Catalysed by purine-nucleoside phosphorylase: RBL05_09310.
3. Guanine <=> Xanthine. Guanine + H2O <=> Xanthine + Ammonia (R01676, EC 3.5.4.3). Catalysed by guanine deaminase: RBL05_00670.
